Nonribosomal peptide structures - Caballeronia sp. NK8
KEGG pathway cabk01054
Organism: Caballeronia sp. NK8 (Prokaryotes > Bacteria > Betaproteobacteria > Caballeronia)
Derived from the reference map by orthology, which does not show that the pathway is active here.
Class: Metabolism > Metabolism of terpenoids and polyketides

[Genes]
* NK8_49490: amino acid racemase [K01779; EC 5.1.1.13]
* NK8_66620: aspartate/glutamate racemase family protein [K01779; EC 5.1.1.13]
